One subsystem of Roseibacterium-elongatum (paromita98/RECONSTRUCTION-OF-GENOME-SCALE-METABOLIC-MODEL), a genome-scale metabolic model of Roseicyclus elongatus: 3 reactions and 6 genes.

1. 3-oxoadipate:NAD+ oxidoreductase, EC 1.3.1.32
   H+ + NADH + Maleylacetate → NAD + 3-Oxoadipate  (cytosol)
   Genes: NZ_CP004372_1_1262262_1260847 or NZ_CP004372_1_1632638_1631514 or NZ_CP004372_1_2198498_2197077 or NZ_CP004372_1_3537424_3536006 or NZ_CP004372_1_561563_560139 or NZ_CP004372_1_776110_774680

2. 3-oxoadipate:NADP+ oxidoreductase, EC 1.3.1.32
   H+ + NADPH + Maleylacetate → NADP + 3-Oxoadipate  (cytosol)
   Genes: NZ_CP004372_1_1262262_1260847 or NZ_CP004372_1_1632638_1631514 or NZ_CP004372_1_2198498_2197077 or NZ_CP004372_1_3537424_3536006 or NZ_CP004372_1_561563_560139 or NZ_CP004372_1_776110_774680

3. maleylacetate reductase, EC 1.3.1.32
   H+ + NADH + 5-Methylmaleylacetate → NAD + 2-Methyl-3-oxoadipate  (cytosol)
   Genes: NZ_CP004372_1_1262262_1260847 or NZ_CP004372_1_1632638_1631514 or NZ_CP004372_1_2198498_2197077 or NZ_CP004372_1_3537424_3536006 or NZ_CP004372_1_561563_560139 or NZ_CP004372_1_776110_774680

Genes: NZ_CP004372_1_1262262_1260847, NZ_CP004372_1_1632638_1631514, NZ_CP004372_1_2198498_2197077, NZ_CP004372_1_3537424_3536006, NZ_CP004372_1_561563_560139, NZ_CP004372_1_776110_774680

Subsystem: resorcinol degradation